Lactobacillus sp. UMNPBX2 (Tjmoutinho/Lactobacillus): Geraniol degradation
Organism: Lactobacillus sp. UMNPBX2
4 reactions and 2 genes.
The model file names no subsystems; reactions are grouped by the subsystem or pathway that their identifiers have in BiGG, VMH, KEGG or MetaCyc, so a group may be only a fragment of its pathway.

- H2O + NAD + Geranial ⇌ NADH + 2 H+ + Geranic acid in the cytosol. rxn07875 (EC 1.2.1.-, 1.2.1.86), encoded by 2042045_._3_._peg_._1318.
- 3-Hydroxy-3-(4-methylpent-3-en-1-yl)glutaryl-CoA ⇌ Acetate + 7-Methyl-3-oxo-6-octenoyl-CoA in the cytosol. 3-hydroxy-3-(4-methylpent-3-en-1-yl)glutaryl-CoA acetate-lyase (7-methyl-3-oxooct-6-enoyl-CoA-forming) (EC 4.1.3.26, 4.1.3.4), encoded by 2042045_._3_._peg_._1464.
- H2O + NAD + (R)-(+)-Citronellal ⇌ NADH + 2 H+ + Citronellate in the cytosol. rxn07876 (EC 1.2.1.-), encoded by 2042045_._3_._peg_._1318.
- H2O + NAD + (S)-(-)-Citronellal ⇌ NADH + 2 H+ + Citronellate in the cytosol. rxn07885 (EC 1.2.1.-), encoded by 2042045_._3_._peg_._1318.

Genes: 2042045_._3_._peg_._1318, 2042045_._3_._peg_._1464